# Metabolic pathways - Wolbachia pipientis (part 2 of 3)
KEGG pathway wpp01100
Organism: Wolbachia pipientis (Prokaryotes > Bacteria > Alphaproteobacteria > Wolbachia)
Projected from a reference pathway through KEGG orthologs, so not all of it need apply to this organism.

Lysine biosynthesis, succinyl-DAP pathway, aspartate => lysine (module M00016, partly present)
(8) LL-2,6-Diaminoheptanedioate <=> meso-2,6-Diaminoheptanedioate (R02735, EC 5.1.1.7). Catalysed by diaminopimelate epimerase: DEJ70_00500.
(9) meso-2,6-Diaminoheptanedioate <=> L-Lysine. Reaction R00451. No gene is listed for this step.

Riboflavin biosynthesis, plants and bacteria, GTP => riboflavin/FMN/FAD (module M00125, partly present)
(1) GTP <=> 2,5-Diamino-6-(5-phospho-D-ribosylamino)pyrimidin-4(3H)-one. GTP + 4 H2O <=> Formate + 2,5-Diamino-6-(5-phospho-D-ribosylamino)pyrimidin-4(3H)-one + 2 Orthophosphate (R00425, EC 3.5.4.25). Catalysed by GTP cyclohydrolase II: DEJ70_04595.
(2) 2,5-Diamino-6-(5-phospho-D-ribosylamino)pyrimidin-4(3H)-one <=> 5-Amino-6-(5'-phosphoribosylamino)uracil. 2,5-Diamino-6-(5-phospho-D-ribosylamino)pyrimidin-4(3H)-one + H2O <=> 5-Amino-6-(5'-phosphoribosylamino)uracil + Ammonia (R03459, EC 3.5.4.26). Catalysed by diaminohydroxyphosphoribosylaminopyrimidine deaminase / 5-amino-6-(5-phosphoribosylamino)uracil reductase: ribD (DEJ70_00090).
(3) 5-Amino-6-(5'-phosphoribosylamino)uracil <=> 5-Amino-6-(5'-phospho-D-ribitylamino)uracil. 5-Amino-6-(5'-phospho-D-ribitylamino)uracil + NADP+ <=> 5-Amino-6-(5'-phosphoribosylamino)uracil + NADPH + H+ (R03458, EC 1.1.1.193). Catalysed by diaminohydroxyphosphoribosylaminopyrimidine deaminase / 5-amino-6-(5-phosphoribosylamino)uracil reductase: ribD.
(4) 5-Amino-6-(5'-phospho-D-ribitylamino)uracil <=> 5-Amino-6-(1-D-ribitylamino)uracil. Reaction R07280. No gene is listed for this step.
(5) New starting compound: D-Ribulose 5-phosphate <=> L-3,4-Dihydroxybutan-2-one 4-phosphate. D-Ribulose 5-phosphate <=> L-3,4-Dihydroxybutan-2-one 4-phosphate + Formate (R07281, EC 4.1.99.12). Catalysed by 3,4-dihydroxy 2-butanone 4-phosphate synthase: ribB (DEJ70_04970).
(6) 5-Amino-6-(1-D-ribitylamino)uracil + L-3,4-Dihydroxybutan-2-one 4-phosphate <=> 6,7-Dimethyl-8-(D-ribityl)lumazine. 5-Amino-6-(1-D-ribitylamino)uracil + L-3,4-Dihydroxybutan-2-one 4-phosphate <=> 6,7-Dimethyl-8-(D-ribityl)lumazine + 2 H2O + Orthophosphate (R04457, EC 2.5.1.78). Catalysed by 6,7-dimethyl-8-ribityllumazine synthase: DEJ70_02995.
(7) 6,7-Dimethyl-8-(D-ribityl)lumazine <=> Riboflavin. 2 6,7-Dimethyl-8-(D-ribityl)lumazine <=> Riboflavin + 5-Amino-6-(1-D-ribitylamino)uracil (R00066, EC 2.5.1.9). Catalysed by riboflavin synthase: DEJ70_05335.
(8) Riboflavin <=> FMN. ATP + Riboflavin <=> ADP + FMN (R00549, EC 2.7.1.26). Catalysed by riboflavin kinase / FMN adenylyltransferase: DEJ70_06110.
(9) FMN <=> FAD. ATP + FMN <=> Diphosphate + FAD (R00161, EC 2.7.7.2). Catalysed by riboflavin kinase / FMN adenylyltransferase: DEJ70_06110.

Heme biosynthesis, plants and bacteria, glutamate => heme (module M00121, partly present)
(1) L-Glutamate <=> L-Glutamyl-tRNA(Glu). tRNA(Glu) + L-Glutamate + ATP <=> L-Glutamyl-tRNA(Glu) + Diphosphate + AMP (R05578, EC 6.1.1.17). Catalysed by glutamyl-tRNA synthetase: DEJ70_01395, DEJ70_03420.
(2) L-Glutamyl-tRNA(Glu) <=> (S)-4-Amino-5-oxopentanoate. Reaction R04109. No gene is listed for this step.
(3) (S)-4-Amino-5-oxopentanoate <=> 5-Aminolevulinate. Reaction R02272. No gene is listed for this step.
(4) 5-Aminolevulinate <=> Porphobilinogen. 2 5-Aminolevulinate <=> Porphobilinogen + 2 H2O (R00036, EC 4.2.1.24). Catalysed by porphobilinogen synthase: DEJ70_05525.
(5) Porphobilinogen <=> Hydroxymethylbilane. 4 Porphobilinogen + H2O <=> Hydroxymethylbilane + 4 Ammonia (R00084, EC 2.5.1.61). Catalysed by hydroxymethylbilane synthase: DEJ70_06300.
(6) Hydroxymethylbilane <=> Uroporphyrinogen III. Hydroxymethylbilane <=> Uroporphyrinogen III + H2O (R03165, EC 4.2.1.75). Catalysed by uroporphyrinogen-III synthase: DEJ70_05360.
(7) Uroporphyrinogen III <=> Coproporphyrinogen III. Uroporphyrinogen III <=> Coproporphyrinogen III + 4 CO2 (R03197, EC 4.1.1.37). Catalysed by uroporphyrinogen decarboxylase: DEJ70_00005.
(8) Coproporphyrinogen III <=> Protoporphyrinogen IX. Coproporphyrinogen III + Oxygen <=> Protoporphyrinogen IX + 2 CO2 + 2 H2O (R03220, EC 1.3.3.3). Catalysed by coproporphyrinogen III oxidase: DEJ70_00545.
(9) Protoporphyrinogen IX <=> Protoporphyrin. Protoporphyrinogen IX + 3 Acceptor <=> Protoporphyrin + 3 Reduced acceptor (R12605, EC 1.3.99.-). Catalysed by protoporphyrinogen IX oxidase: hemJ (DEJ70_03755).
(10) Protoporphyrin <=> Heme. Protoporphyrin + Fe2+ <=> Heme + 2 H+ (R00310, EC 4.98.1.1). Catalysed by protoporphyrin/coproporphyrin ferrochelatase: DEJ70_00715.

Pimeloyl-ACP biosynthesis, BioC-BioH pathway, malonyl-ACP => pimeloyl-ACP (module M00572, partly present)
(1) Malonyl-[acyl-carrier protein] <=> Malonyl-[acp] methyl ester. Reaction R09543. No gene is listed for this step.
(2) Malonyl-[acp] methyl ester <=> 3-Ketoglutaryl-[acp] methyl ester. Malonyl-[acp] methyl ester + Malonyl-[acyl-carrier protein] <=> 3-Ketoglutaryl-[acp] methyl ester + CO2 + Acyl-carrier protein (R10115, EC 2.3.1.179). Catalysed by 3-oxoacyl-[acyl-carrier-protein] synthase II: fabF.
(3) 3-Ketoglutaryl-[acp] methyl ester <=> 3-Hydroxyglutaryl-[acp] methyl ester. 3-Ketoglutaryl-[acp] methyl ester + NADPH + H+ <=> 3-Hydroxyglutaryl-[acp] methyl ester + NADP+ (R10116, EC 1.1.1.100). Catalysed by 3-oxoacyl-[acyl-carrier protein] reductase: fabG.
(4) 3-Hydroxyglutaryl-[acp] methyl ester <=> Enoylglutaryl-[acp] methyl ester. 3-Hydroxyglutaryl-[acp] methyl ester <=> Enoylglutaryl-[acp] methyl ester + H2O (R10117, EC 4.2.1.59). Catalysed by 3-hydroxyacyl-[acyl-carrier-protein] dehydratase: fabZ.
(5) Enoylglutaryl-[acp] methyl ester <=> Glutaryl-[acp] methyl ester. Enoylglutaryl-[acp] methyl ester + NADPH + H+ <=> Glutaryl-[acp] methyl ester + NADP+ (R10118, EC 1.3.1.10). Catalysed by enoyl-[acyl-carrier protein] reductase I: DEJ70_03655.
(6) Glutaryl-[acp] methyl ester <=> 3-Ketopimeloyl-[acp] methyl ester. Glutaryl-[acp] methyl ester + Malonyl-[acyl-carrier protein] <=> 3-Ketopimeloyl-[acp] methyl ester + CO2 + Acyl-carrier protein (R10119, EC 2.3.1.179). Catalysed by 3-oxoacyl-[acyl-carrier-protein] synthase II: fabF.
(7) 3-Ketopimeloyl-[acp] methyl ester <=> 3-Hydroxypimeloyl-[acp] methyl ester. 3-Ketopimeloyl-[acp] methyl ester + NADPH + H+ <=> 3-Hydroxypimeloyl-[acp] methyl ester + NADP+ (R10120, EC 1.1.1.100). Catalysed by 3-oxoacyl-[acyl-carrier protein] reductase: fabG.
(8) 3-Hydroxypimeloyl-[acp] methyl ester <=> Enoylpimeloyl-[acp] methyl ester. 3-Hydroxypimeloyl-[acp] methyl ester <=> Enoylpimeloyl-[acp] methyl ester + H2O (R10121, EC 4.2.1.59). Catalysed by 3-hydroxyacyl-[acyl-carrier-protein] dehydratase: fabZ.
(9) Enoylpimeloyl-[acp] methyl ester <=> Pimeloyl-[acyl-carrier protein] methyl ester. Enoylpimeloyl-[acp] methyl ester + NADPH + H+ <=> Pimeloyl-[acyl-carrier protein] methyl ester + NADP+ (R10122, EC 1.3.1.10). Catalysed by enoyl-[acyl-carrier protein] reductase I: DEJ70_03655.
(10) Pimeloyl-[acyl-carrier protein] methyl ester <=> Pimeloyl-[acyl-carrier protein]. Reaction R09725. No gene is listed for this step.

Tetrahydrofolate biosynthesis, mediated by ribA and trpF, GTP => THF (module M00840, partly present)
(1) GTP <=> 2,5-Diamino-6-(5-phospho-D-ribosylamino)pyrimidin-4(3H)-one. Reaction R00425 (DEJ70_04595), as in step 1 of module M00125.
(2) 2,5-Diamino-6-(5-phospho-D-ribosylamino)pyrimidin-4(3H)-one <=> Dihydroneopterin phosphate. Reaction R11072. No gene is listed for this step.
(3) Dihydroneopterin phosphate <=> 7,8-Dihydroneopterin. Reaction R04621. No gene is listed for this step.
(4) 7,8-Dihydroneopterin <=> 6-(Hydroxymethyl)-7,8-dihydropterin. 7,8-Dihydroneopterin <=> Glycolaldehyde + 6-(Hydroxymethyl)-7,8-dihydropterin (R03504, EC 4.1.2.25). Catalysed by 7,8-dihydroneopterin aldolase/epimerase/oxygenase: DEJ70_01005.
(5) 6-(Hydroxymethyl)-7,8-dihydropterin <=> 6-Hydroxymethyl-7,8-dihydropterin diphosphate. ATP + 6-(Hydroxymethyl)-7,8-dihydropterin <=> AMP + 6-Hydroxymethyl-7,8-dihydropterin diphosphate (R03503, EC 2.7.6.3). Catalysed by 2-amino-4-hydroxy-6-hydroxymethyldihydropteridine diphosphokinase / dihydropteroate synthase: DEJ70_01000.
(6) From the product of step 4: 6-(Hydroxymethyl)-7,8-dihydropterin <=> Dihydropteroate. 6-(Hydroxymethyl)-7,8-dihydropterin + 4-Aminobenzoate <=> Dihydropteroate + H2O (R03066, EC 2.5.1.15). Catalysed by 2-amino-4-hydroxy-6-hydroxymethyldihydropteridine diphosphokinase / dihydropteroate synthase: DEJ70_01000.
(7) From the product of step 5: 6-Hydroxymethyl-7,8-dihydropterin diphosphate <=> Dihydropteroate. 6-Hydroxymethyl-7,8-dihydropterin diphosphate + 4-Aminobenzoate <=> Diphosphate + Dihydropteroate (R03067, EC 2.5.1.15). Catalysed by 2-amino-4-hydroxy-6-hydroxymethyldihydropteridine diphosphokinase / dihydropteroate synthase: DEJ70_01000.
(8) Dihydropteroate <=> Dihydrofolate. ATP + Dihydropteroate + L-Glutamate <=> ADP + Orthophosphate + Dihydrofolate (R02237, EC 6.3.2.12, 6.3.2.17). Catalysed by dihydrofolate synthase / folylpolyglutamate synthase: DEJ70_02130.
(9) Dihydrofolate <=> Tetrahydrofolate. Tetrahydrofolate + NAD+ <=> Dihydrofolate + NADH + H+ (R00936, EC 1.5.1.3). Catalysed by dihydrofolate reductase: DEJ70_00995. Alternatively: Tetrahydrofolate + NADP+ <=> Dihydrofolate + NADPH + H+ (R00939, EC 1.5.1.3). Catalysed by dihydrofolate reductase: DEJ70_00995.

Gluconeogenesis, oxaloacetate => fructose-6P (module M00003, partly present)
(1) Oxaloacetate <=> Phosphoenolpyruvate. Reaction R00431 or R00726 or R00341. No gene is listed for this step.
(2) Phosphoenolpyruvate <=> 2-Phospho-D-glycerate. 2-Phospho-D-glycerate <=> Phosphoenolpyruvate + H2O (R00658, EC 4.2.1.11). Catalysed by enolase 1/2/3: DEJ70_04195.
(3) 2-Phospho-D-glycerate <=> 3-Phospho-D-glycerate (R01518, EC 5.4.2.12). Catalysed by 2,3-bisphosphoglycerate-independent phosphoglycerate mutase: DEJ70_02025.
(4) 3-Phospho-D-glycerate <=> 3-Phospho-D-glyceroyl phosphate. Reaction R01512 (pgk), as in step 2 of module M00165.
(5) 3-Phospho-D-glyceroyl phosphate <=> D-Glyceraldehyde 3-phosphate. Reaction R01061 (gap), as in step 3 of module M00165.
(6) D-Glyceraldehyde 3-phosphate <=> Glycerone phosphate. Reaction R01015 (tpiA), as in step 4 of module M00165.
(7) Glycerone phosphate + D-Glyceraldehyde 3-phosphate <=> D-Fructose 1,6-bisphosphate. Reaction R01068 (DEJ70_05625), as in step 5 of module M00165.
(8) D-Fructose 1,6-bisphosphate <=> D-Fructose 6-phosphate. Reaction R00762 (glpX), as in step 6 of module M00165.

Ubiquinone biosynthesis, prokaryotes, chorismate (+ polyprenyl-PP) => ubiquinol (module M00117, partly present)
(1) Chorismate <=> 4-Hydroxybenzoate. Reaction R01302. No gene is listed for this step.
(2) 4-Hydroxybenzoate + all-trans-Polyprenyl diphosphate <=> 4-Hydroxy-3-polyprenylbenzoate. all-trans-Polyprenyl diphosphate + 4-Hydroxybenzoate <=> 4-Hydroxy-3-polyprenylbenzoate + Diphosphate (R05000, EC 2.5.1.39). Catalysed by 4-hydroxybenzoate polyprenyltransferase: DEJ70_02925.
(3) 4-Hydroxy-3-polyprenylbenzoate <=> 2-Polyprenylphenol. 2-Polyprenylphenol + CO2 <=> 4-Hydroxy-3-polyprenylbenzoate (R04985, EC 4.1.1.98). Catalysed by 4-hydroxy-3-polyprenylbenzoate decarboxylase: DEJ70_06030; flavin prenyltransferase: DEJ70_00745.
(4) 2-Polyprenylphenol <=> 2-Polyprenyl-6-hydroxyphenol. Reaction R08768. No gene is listed for this step.
(5) 2-Polyprenyl-6-hydroxyphenol <=> 2-Polyprenyl-6-methoxyphenol. 2-Polyprenyl-6-hydroxyphenol + S-Adenosyl-L-methionine <=> 2-Polyprenyl-6-methoxyphenol + S-Adenosyl-L-homocysteine (R08769, EC 2.1.1.222). Catalysed by 2-polyprenyl-6-hydroxyphenyl methylase / 3-demethylubiquinone-9 3-methyltransferase: DEJ70_03510.
(6) 2-Polyprenyl-6-methoxyphenol <=> 2-Methoxy-6-all-trans-polyprenyl-1,4-benzoquinol. 2-Polyprenyl-6-methoxyphenol + Oxygen <=> 2-Methoxy-6-all-trans-polyprenyl-1,4-benzoquinol + H2O (R12658, EC 1.14.13.-). Catalysed by 2-octaprenyl-6-methoxyphenol hydroxylase: ubiH (DEJ70_03590).
(7) 2-Methoxy-6-all-trans-polyprenyl-1,4-benzoquinol <=> 5-Methoxy-2-methyl-3-(all-trans-polyprenyl)benzene-1,4-diol. S-Adenosyl-L-methionine + 2-Methoxy-6-all-trans-polyprenyl-1,4-benzoquinol <=> S-Adenosyl-L-homocysteine + 5-Methoxy-2-methyl-3-(all-trans-polyprenyl)benzene-1,4-diol (R09737, EC 2.1.1.201). Catalysed by demethylmenaquinone methyltransferase / 2-methoxy-6-polyprenyl-1,4-benzoquinol methylase: DEJ70_04740.
(8) 5-Methoxy-2-methyl-3-(all-trans-polyprenyl)benzene-1,4-diol <=> 3-Demethylubiquinol. 5-Methoxy-2-methyl-3-(all-trans-polyprenyl)benzene-1,4-diol + Reduced acceptor + Oxygen <=> 3-Demethylubiquinol + Acceptor + H2O (R12067, EC 1.14.99.60). Catalysed by 3-demethoxyubiquinol 3-hydroxylase: DEJ70_02280.
(9) 3-Demethylubiquinol <=> Ubiquinol. S-Adenosyl-L-methionine + 3-Demethylubiquinol <=> S-Adenosyl-L-homocysteine + Ubiquinol (R12657, EC 2.1.1.64). Catalysed by 2-polyprenyl-6-hydroxyphenyl methylase / 3-demethylubiquinone-9 3-methyltransferase: DEJ70_03510.

C5 isoprenoid biosynthesis, non-mevalonate pathway (module M00096, partly present)
(1) D-Glyceraldehyde 3-phosphate + Pyruvate <=> 1-Deoxy-D-xylulose 5-phosphate. Reaction R05636. No gene is listed for this step.
(2) 1-Deoxy-D-xylulose 5-phosphate <=> 2-C-Methyl-D-erythritol 4-phosphate. 2-C-Methyl-D-erythritol 4-phosphate + NADP+ <=> 1-Deoxy-D-xylulose 5-phosphate + NADPH + H+ (R05688, EC 1.1.1.267). Catalysed by 1-deoxy-D-xylulose-5-phosphate reductoisomerase: DEJ70_03890.
(3) 2-C-Methyl-D-erythritol 4-phosphate <=> 4-(Cytidine 5'-diphospho)-2-C-methyl-D-erythritol. 2-C-Methyl-D-erythritol 4-phosphate + CTP <=> 4-(Cytidine 5'-diphospho)-2-C-methyl-D-erythritol + Diphosphate (R05633, EC 2.7.7.60). Catalysed by 2-C-methyl-D-erythritol 4-phosphate cytidylyltransferase / 2-C-methyl-D-erythritol 2,4-cyclodiphosphate synthase: DEJ70_00565.
(4) 4-(Cytidine 5'-diphospho)-2-C-methyl-D-erythritol <=> 2-Phospho-4-(cytidine 5'-diphospho)-2-C-methyl-D-erythritol. 4-(Cytidine 5'-diphospho)-2-C-methyl-D-erythritol + ATP <=> 2-Phospho-4-(cytidine 5'-diphospho)-2-C-methyl-D-erythritol + ADP (R05634, EC 2.7.1.148). Catalysed by 4-diphosphocytidyl-2-C-methyl-D-erythritol kinase: DEJ70_03445.
(5) 2-Phospho-4-(cytidine 5'-diphospho)-2-C-methyl-D-erythritol <=> 2-C-Methyl-D-erythritol 2,4-cyclodiphosphate. 2-Phospho-4-(cytidine 5'-diphospho)-2-C-methyl-D-erythritol <=> 2-C-Methyl-D-erythritol 2,4-cyclodiphosphate + CMP (R05637, EC 4.6.1.12). Catalysed by 2-C-methyl-D-erythritol 4-phosphate cytidylyltransferase / 2-C-methyl-D-erythritol 2,4-cyclodiphosphate synthase: DEJ70_00565.
(6) 2-C-Methyl-D-erythritol 2,4-cyclodiphosphate <=> 1-Hydroxy-2-methyl-2-butenyl 4-diphosphate. 2-C-Methyl-D-erythritol 2,4-cyclodiphosphate + 2 Reduced ferredoxin <=> 1-Hydroxy-2-methyl-2-butenyl 4-diphosphate + H2O + 2 Oxidized ferredoxin (R08689, EC 1.17.7.1). Catalysed by (E)-4-hydroxy-3-methylbut-2-enyl-diphosphate synthase: DEJ70_04120. Alternatively: 1-Hydroxy-2-methyl-2-butenyl 4-diphosphate + H2O + Oxidized flavodoxin <=> 2-C-Methyl-D-erythritol 2,4-cyclodiphosphate + Reduced flavodoxin (R10859, EC 1.17.7.3). Catalysed by (E)-4-hydroxy-3-methylbut-2-enyl-diphosphate synthase: DEJ70_04120.
(7) 1-Hydroxy-2-methyl-2-butenyl 4-diphosphate <=> Isopentenyl diphosphate. 1-Hydroxy-2-methyl-2-butenyl 4-diphosphate + 2 Reduced ferredoxin + 2 H+ <=> Isopentenyl diphosphate + 2 Oxidized ferredoxin + H2O (R05884, EC 1.17.7.4). Catalysed by 4-hydroxy-3-methylbut-2-en-1-yl diphosphate reductase: ispH (DEJ70_00175).
(8) Isopentenyl diphosphate <=> Dimethylallyl diphosphate. Reaction R01123. No gene is listed for this step.

De novo pyrimidine biosynthesis, glutamine (+ PRPP) => UMP (module M00051, partly present)
(1) L-Glutamine <=> Carbamoyl phosphate. 2 ATP + L-Glutamine + HCO3- + H2O <=> 2 ADP + Orthophosphate + L-Glutamate + Carbamoyl phosphate (R00575, EC 6.3.5.5). Catalysed by carbamoyl-phosphate synthase large subunit: DEJ70_02315; carbamoyl-phosphate synthase small subunit: DEJ70_05140.
(2) Carbamoyl phosphate <=> N-Carbamoyl-L-aspartate. Carbamoyl phosphate + L-Aspartate <=> Orthophosphate + N-Carbamoyl-L-aspartate (R01397, EC 2.1.3.2). Catalysed by aspartate carbamoyltransferase catalytic subunit: DEJ70_01980.
(3) N-Carbamoyl-L-aspartate <=> (S)-Dihydroorotate. (S)-Dihydroorotate + H2O <=> N-Carbamoyl-L-aspartate (R01993, EC 3.5.2.3). Catalysed by dihydroorotase: DEJ70_03230.
(4) (S)-Dihydroorotate <=> Orotate. (S)-Dihydroorotate + Quinone <=> Orotate + Hydroquinone (R01868, EC 1.3.5.2). Catalysed by dihydroorotate dehydrogenase: DEJ70_05610.
(5) Orotate + 5-Phospho-alpha-D-ribose 1-diphosphate <=> Orotidine 5'-phosphate. Orotidine 5'-phosphate + Diphosphate <=> Orotate + 5-Phospho-alpha-D-ribose 1-diphosphate (R01870, EC 2.4.2.10). Catalysed by orotate phosphoribosyltransferase: DEJ70_06315.
(6) Orotidine 5'-phosphate <=> UMP. Orotidine 5'-phosphate <=> UMP + CO2 (R00965, EC 4.1.1.23). Catalysed by orotidine-5'-phosphate decarboxylase: DEJ70_03820.

UDP-MurNAc biosynthesis, Fru-6P => UDP-MurNAc (module M00995, partly present)
(1) D-Fructose 6-phosphate <=> D-Glucosamine 6-phosphate. L-Glutamine + D-Fructose 6-phosphate <=> L-Glutamate + D-Glucosamine 6-phosphate (R00768, EC 2.6.1.16). Catalysed by glutamine---fructose-6-phosphate transaminase (isomerizing): glmS (DEJ70_04665).
(2) D-Glucosamine 6-phosphate <=> alpha-D-Glucosamine 1-phosphate. Reaction R02060. No gene is listed for this step.
(3) alpha-D-Glucosamine 1-phosphate <=> N-Acetyl-alpha-D-glucosamine 1-phosphate. Acetyl-CoA + alpha-D-Glucosamine 1-phosphate <=> CoA + N-Acetyl-alpha-D-glucosamine 1-phosphate (R05332, EC 2.3.1.157). Catalysed by bifunctional UDP-N-acetylglucosamine pyrophosphorylase / glucosamine-1-phosphate N-acetyltransferase: DEJ70_05320.
(4) N-Acetyl-alpha-D-glucosamine 1-phosphate <=> UDP-N-acetyl-alpha-D-glucosamine. UTP + N-Acetyl-alpha-D-glucosamine 1-phosphate <=> Diphosphate + UDP-N-acetyl-alpha-D-glucosamine (R00416, EC 2.7.7.23). Catalysed by bifunctional UDP-N-acetylglucosamine pyrophosphorylase / glucosamine-1-phosphate N-acetyltransferase: DEJ70_05320.
(5) UDP-N-acetyl-alpha-D-glucosamine <=> UDP-N-acetyl-3-(1-carboxyvinyl)-D-glucosamine. Phosphoenolpyruvate + UDP-N-acetyl-alpha-D-glucosamine <=> UDP-N-acetyl-3-(1-carboxyvinyl)-D-glucosamine + Orthophosphate (R00660, EC 2.5.1.7). Catalysed by UDP-N-acetylglucosamine 1-carboxyvinyltransferase: murA (DEJ70_00670).
(6) UDP-N-acetyl-3-(1-carboxyvinyl)-D-glucosamine <=> UDP-N-acetylmuramate. UDP-N-acetylmuramate + NAD+ <=> UDP-N-acetyl-3-(1-carboxyvinyl)-D-glucosamine + NADH + H+ (R03191, EC 1.3.1.98). Catalysed by UDP-N-acetylmuramate dehydrogenase: DEJ70_06305. Alternatively: UDP-N-acetylmuramate + NADP+ <=> UDP-N-acetyl-3-(1-carboxyvinyl)-D-glucosamine + NADPH + H+ (R03192, EC 1.3.1.98). Catalysed by UDP-N-acetylmuramate dehydrogenase: DEJ70_06305.

C1-unit interconversion, prokaryotes (module M00140, partly present)
(1) Tetrahydrofolate <=> 5,10-Methylenetetrahydrofolate. 5,10-Methylenetetrahydrofolate + Glycine + H2O <=> Tetrahydrofolate + L-Serine (R00945, EC 2.1.2.1). Catalysed by glycine hydroxymethyltransferase: glyA (DEJ70_00030).
(2) 5,10-Methylenetetrahydrofolate <=> 5,10-Methenyltetrahydrofolate. 5,10-Methylenetetrahydrofolate + NADP+ <=> 5,10-Methenyltetrahydrofolate + NADPH (R01220, EC 1.5.1.5). Catalysed by methylenetetrahydrofolate dehydrogenase (NADP+) / methenyltetrahydrofolate cyclohydrolase: DEJ70_00750.
(3) 5,10-Methenyltetrahydrofolate <=> 10-Formyltetrahydrofolate. 5,10-Methenyltetrahydrofolate + H2O <=> 10-Formyltetrahydrofolate + H+ (R01655, EC 3.5.4.9). Catalysed by methylenetetrahydrofolate dehydrogenase (NADP+) / methenyltetrahydrofolate cyclohydrolase: DEJ70_00750.
(4) 10-Formyltetrahydrofolate <=> Tetrahydrofolate. Reaction R00943. No gene is listed for this step.

Fatty acid biosynthesis, initiation (module M00082, partly present)
(1) Acetyl-CoA <=> Malonyl-CoA. Reaction R00742. No gene is listed for this step.
(2) Malonyl-CoA <=> Malonyl-[acyl-carrier protein]. Malonyl-CoA + Acyl-carrier protein <=> CoA + Malonyl-[acyl-carrier protein] (R01626, EC 2.3.1.39). Catalysed by [acyl-carrier-protein] S-malonyltransferase: fabD (DEJ70_02015).
(3) From the substrate of step 1: Acetyl-CoA <=> Acetyl-[acyl-carrier protein]. Reaction R01624. No gene is listed for this step.
(4) Acetyl-[acyl-carrier protein] + Malonyl-[acyl-carrier protein] <=> Acetoacetyl-[acp]. Reaction R04355 (fabF), as in step 1 of module M00083.
  Alternative to steps 3-4: Acetyl-CoA + Malonyl-[acyl-carrier protein] <=> Acetoacetyl-[acp]. Acetyl-CoA + Malonyl-[acyl-carrier protein] <=> Acetoacetyl-[acp] + CoA + CO2 (R10707, EC 2.3.1.180). Catalysed by 3-oxoacyl-[acyl-carrier-protein] synthase III: DEJ70_00375.

C10-C20 isoprenoid biosynthesis, bacteria (module M00364, partly present)
(1) Dimethylallyl diphosphate + Isopentenyl diphosphate <=> Geranyl diphosphate. Dimethylallyl diphosphate + Isopentenyl diphosphate <=> Diphosphate + Geranyl diphosphate (R01658, EC 2.5.1.1). Catalysed by farnesyl diphosphate synthase: DEJ70_00685.
(2) Geranyl diphosphate + Isopentenyl diphosphate <=> trans,trans-Farnesyl diphosphate. Geranyl diphosphate + Isopentenyl diphosphate <=> Diphosphate + trans,trans-Farnesyl diphosphate (R02003, EC 2.5.1.10). Catalysed by farnesyl diphosphate synthase: DEJ70_00685.
(3) trans,trans-Farnesyl diphosphate + Isopentenyl diphosphate <=> Geranylgeranyl diphosphate. Reaction R02061. No gene is listed for this step.

Further reactions
  Propanoyl-CoA <=> (S)-Methylmalonyl-CoA. ATP + Propanoyl-CoA + HCO3- <=> ADP + Orthophosphate + (S)-Methylmalonyl-CoA (R01859, EC 6.4.1.3). Catalysed by propionyl-CoA carboxylase alpha subunit: DEJ70_01385; propionyl-CoA carboxylase beta subunit: DEJ70_00240.
  L-Methionine <=> S-Adenosyl-L-methionine. Orthophosphate + Diphosphate + S-Adenosyl-L-methionine <=> ATP + L-Methionine + H2O (R00177, EC 2.5.1.6). Catalysed by S-adenosylmethionine synthetase: DEJ70_05195.
  trans-Anhydromevalonate 5-phosphate <=> Isopentenyl phosphate. trans-Anhydromevalonate 5-phosphate <=> Isopentenyl phosphate + CO2 (R12895, EC 4.1.1.126). Catalysed by flavin prenyltransferase: DEJ70_00745.
  2-Phosphoglycolate <=> Glycolate. 2-Phosphoglycolate + H2O <=> Glycolate + Orthophosphate (R01334, EC 3.1.3.18). Catalysed by phosphoglycolate phosphatase: DEJ70_04225.
  Glycine <=> Ammonia. Glycine + Tetrahydrofolate + NAD+ <=> 5,10-Methylenetetrahydrofolate + Ammonia + CO2 + NADH + H+ (R01221, EC 1.4.1.27). Catalysed by dihydrolipoyl dehydrogenase: lpdA.
  Demethylmenaquinol <=> Menaquinol. Demethylmenaquinol + S-Adenosyl-L-methionine <=> Menaquinol + S-Adenosyl-L-homocysteine (R09736, EC 2.1.1.163). Catalysed by demethylmenaquinone methyltransferase / 2-methoxy-6-polyprenyl-1,4-benzoquinol methylase: DEJ70_04740.
  UDP-glucose <=> UDP-glucuronate. UDP-glucose + H2O + 2 NAD+ <=> UDP-glucuronate + 2 NADH + 2 H+ (R00286, EC 1.1.1.22). Catalysed by UDPglucose 6-dehydrogenase: DEJ70_07080.
  Coproporphyrin III <=> Fe-coproporphyrin III. Fe-coproporphyrin III + 2 H+ <=> Coproporphyrin III + Fe2+ (R11329, EC 4.99.1.9). Catalysed by protoporphyrin/coproporphyrin ferrochelatase: DEJ70_00715.
  (Z)-But-2-ene-1,2,3-tricarboxylate <=> (2S,3R)-3-Hydroxybutane-1,2,3-tricarboxylate. (2S,3R)-3-Hydroxybutane-1,2,3-tricarboxylate <=> (Z)-But-2-ene-1,2,3-tricarboxylate + H2O (R04425, EC 4.2.1.99). Catalysed by aconitate hydratase A / 2-methylisocitrate dehydratase: acnA.
  D-Mannose 6-phosphate <=> D-Mannose 1-phosphate (R01818, EC 5.4.2.8). Catalysed by phosphomannomutase: DEJ70_05345.
  Oxaloacetate <=> L-Aspartate. L-Aspartate + 2-Oxoglutarate <=> Oxaloacetate + L-Glutamate (R00355, EC 2.6.1.1). Catalysed by aspartate aminotransferase: DEJ70_00010.
  Glycine <=> 5-Aminolevulinate. Succinyl-CoA + Glycine <=> 5-Aminolevulinate + CoA + CO2 (R00830, EC 2.3.1.37). Catalysed by 5-aminolevulinate synthase: hemA (DEJ70_00605).
  N-Acetyl-L-glutamate <=> N-Acetyl-L-glutamate 5-phosphate. ATP + N-Acetyl-L-glutamate <=> ADP + N-Acetyl-L-glutamate 5-phosphate (R02649, EC 2.7.2.8). Catalysed by acetylglutamate kinase: argB (DEJ70_04050).
  N-Acetyl-L-glutamate 5-semialdehyde <=> N-Acetylornithine. N-Acetylornithine + 2-Oxoglutarate <=> N-Acetyl-L-glutamate 5-semialdehyde + L-Glutamate (R02283, EC 2.6.1.11). Catalysed by acetylornithine/N-succinyldiaminopimelate aminotransferase: DEJ70_00730, argD.
  Anthraniloyl-CoA <=> 2-Methylquinolin-4-ol. Anthraniloyl-CoA + 2 Malonyl-CoA <=> 2-Methylquinolin-4-ol + 3 CO2 + 3 CoA (R12049, EC 2.3.1.-). Catalysed by acyl carrier protein: acpP (DEJ70_00680).
  Pantetheine 4'-phosphate <=> Dephospho-CoA. ATP + Pantetheine 4'-phosphate <=> Diphosphate + Dephospho-CoA (R03035, EC 2.7.7.3). Catalysed by pantetheine-phosphate adenylyltransferase: DEJ70_03605.
  3-Amino-2-oxopropyl phosphate <=> Pyridoxine phosphate. 3-Amino-2-oxopropyl phosphate + 1-Deoxy-D-xylulose 5-phosphate <=> Pyridoxine phosphate + Orthophosphate + 2 H2O (R05838, EC 2.6.99.2). Catalysed by pyridoxine 5-phosphate synthase: DEJ70_01410.
  Pyridoxine phosphate <=> Pyridoxal phosphate. Pyridoxine phosphate + Oxygen <=> Hydrogen peroxide + Pyridoxal phosphate (R00278, EC 1.4.3.5). Catalysed by pyridoxamine 5'-phosphate oxidase: pdxH (DEJ70_06875).
  IMP <=> Inosine. IMP + H2O <=> Inosine + Orthophosphate (R01126, EC 3.1.3.5). Catalysed by 5'/3'-nucleotidase: DEJ70_01165.
  AMP <=> Adenosine. AMP + H2O <=> Adenosine + Orthophosphate (R00183, EC 3.1.3.5). Catalysed by 5'/3'-nucleotidase: DEJ70_01165.
  2-trans,6-trans-Farnesal <=> Farnesoic acid. 2-trans,6-trans-Farnesal + NAD+ + H2O <=> Farnesoic acid + NADH + H+ (R08146, EC 1.2.1.3). Catalysed by aldehyde dehydrogenase (NAD+): DEJ70_00305.
  Ammonia <=> L-Glutamine. ATP + L-Glutamate + Ammonia <=> ADP + Orthophosphate + L-Glutamine (R00253, EC 6.3.1.2). Catalysed by glutamine synthetase: DEJ70_02965.
  (2R)-3-Sulfolactate <=> 3-Sulfopyruvate. (2R)-3-Sulfolactate + NAD+ <=> 3-Sulfopyruvate + NADH + H+ (R07136, EC 1.1.1.37). Catalysed by malate dehydrogenase: mdh.
  L-Tyrosine <=> 3-(4-Hydroxyphenyl)pyruvate. L-Tyrosine + 2-Oxoglutarate <=> 3-(4-Hydroxyphenyl)pyruvate + L-Glutamate (R00734, EC 2.6.1.1). Catalysed by aspartate aminotransferase: DEJ70_00010.
  Dephospho-CoA <=> CoA. ATP + Dephospho-CoA <=> ADP + CoA (R00130, EC 2.7.1.24). Catalysed by dephospho-CoA kinase: coaE (DEJ70_03240).
  3-Aminopropanal <=> beta-Alanine. 3-Aminopropanal + NAD+ + H2O <=> beta-Alanine + NADH + H+ (R00904, EC 1.2.1.3). Catalysed by aldehyde dehydrogenase (NAD+): DEJ70_00305.
  1D-myo-Inositol 3-phosphate <=> myo-Inositol. 1D-myo-Inositol 3-phosphate + H2O <=> myo-Inositol + Orthophosphate (R01187, EC 3.1.3.25). Catalysed by myo-inositol-1(or 4)-monophosphatase: DEJ70_00600.
  N4-Acetylaminobutanal <=> 4-Acetamidobutanoate. N4-Acetylaminobutanal + NAD+ + H2O <=> 4-Acetamidobutanoate + NADH + H+ (R05050, EC 1.2.1.3). Catalysed by aldehyde dehydrogenase (NAD+): DEJ70_00305.
  Dihydrolipoylprotein <=> Lipoylprotein. Dihydrolipoylprotein + NAD+ <=> Lipoylprotein + NADH + H+ (R03815, EC 1.8.1.4). Catalysed by dihydrolipoyl dehydrogenase: lpdA.
  1-Acyl-sn-glycerol 3-phosphate <=> Phosphatidate. Phosphatidate + CoA <=> 1-Acyl-sn-glycerol 3-phosphate + Acyl-CoA (R02241, EC 2.3.1.51). Catalysed by 1-acyl-sn-glycerol-3-phosphate acyltransferase: DEJ70_02635.
  2,5-Dioxopentanoate <=> 2-Oxoglutarate. 2,5-Dioxopentanoate + NADP+ + H2O <=> 2-Oxoglutarate + NADPH + H+ (R00264, EC 1.2.1.3). Catalysed by aldehyde dehydrogenase (NAD+): DEJ70_00305.
  GMP <=> Guanosine. GMP + H2O <=> Guanosine + Orthophosphate (R01227, EC 3.1.3.5). Catalysed by 5'/3'-nucleotidase: DEJ70_01165.
  Phenylpyruvate <=> L-Phenylalanine. L-Phenylalanine + 2-Oxoglutarate <=> Phenylpyruvate + L-Glutamate (R00694, EC 2.6.1.1). Catalysed by aspartate aminotransferase: DEJ70_00010.
  Ubiquinone + NADH + H+ => Ubiquinol + NAD+. Ubiquinone + NADH + H+ + 4 H+ <=> Ubiquinol + NAD+ + 4 H+ (R11945, EC 7.1.1.2). Catalysed by NADH-quinone oxidoreductase subunit A: DEJ70_00340; NADH-quinone oxidoreductase subunit B: DEJ70_00335; NADH-quinone oxidoreductase subunit C: DEJ70_00330; NADH-quinone oxidoreductase subunit D: DEJ70_01590; NADH-quinone oxidoreductase subunit E: DEJ70_01460; NADH-quinone oxidoreductase subunit F: DEJ70_06765; NADH-quinone oxidoreductase subunit G: DEJ70_05535; NADH-quinone oxidoreductase subunit H: DEJ70_05530; NADH-quinone oxidoreductase subunit I: DEJ70_06785; NADH-quinone oxidoreductase subunit J: DEJ70_02705; NADH-quinone oxidoreductase subunit K: DEJ70_02710; NADH-quinone oxidoreductase subunit L: DEJ70_02715; NADH-quinone oxidoreductase subunit M: DEJ70_02720; NADH-quinone oxidoreductase subunit N: DEJ70_02725.
  D-Ribose 5-phosphate <=> 5-Phospho-alpha-D-ribose 1-diphosphate. ATP + D-Ribose 5-phosphate <=> AMP + 5-Phospho-alpha-D-ribose 1-diphosphate (R01049, EC 2.7.6.1). Catalysed by ribose-phosphate pyrophosphokinase: DEJ70_04310.
  2-Oxoadipate <=> Glutaryl-CoA. 2-Oxoadipate + CoA + NAD+ <=> Glutaryl-CoA + CO2 + NADH + H+ (R01933, EC 1.2.1.-). Catalysed by dihydrolipoyl dehydrogenase: lpdA; 2-oxoglutarate dehydrogenase E2 component (dihydrolipoamide succinyltransferase): DEJ70_03630.
  Malonyl-[acyl-carrier protein] + Hexadecanoyl-[acp] <=> 3-Oxostearoyl-[acp]. Hexadecanoyl-[acp] + Malonyl-[acyl-carrier protein] <=> 3-Oxostearoyl-[acp] + Acyl-carrier protein + CO2 (R07762, EC 2.3.1.179). Catalysed by 3-oxoacyl-[acyl-carrier-protein] synthase II: fabF.
